Fatty acid metabolism - Delphinus delphis (saddleback dolphin) (part 2 of 2)
KEGG pathway ddp01212
Organism: Delphinus delphis (saddleback dolphin) (Eukaryotes > Animals > Mammals > Artiodactyla)
Genes are placed on KEGG's reference pathway by orthology. The organism may not use every step.

## beta-Oxidation (module M00087, complete in this genome)
24) 3-Oxohexanoyl-CoA <=> Butanoyl-CoA + Acetyl-CoA. Acetyl-CoA + Butanoyl-CoA <=> CoA + 3-Oxohexanoyl-CoA (R01177, EC 2.3.1.16, 2.3.1.9). Catalysed by acetyl-CoA C-acetyltransferase: ACAT1 (132429554), ACAT2 (132436806); acetyl-CoA acyltransferase 2: ACAA2; acetyl-CoA acyltransferase: HADHB; acetyl-CoA acyltransferase 1: ACAA1.
25) Butanoyl-CoA <=> Crotonoyl-CoA. Butanoyl-CoA + FAD <=> FADH2 + Crotonoyl-CoA (R01175, EC 1.3.3.6, 1.3.8.1, 1.3.8.7). Catalysed by acyl-CoA oxidase: ACOX1, ACOX3; butyryl-CoA dehydrogenase: ACADS; acyl-CoA dehydrogenase: ACADM; short-chain 2-methylacyl-CoA dehydrogenase: ACADSB.
26) Crotonoyl-CoA <=> (S)-3-Hydroxybutanoyl-CoA. (S)-3-Hydroxybutanoyl-CoA <=> Crotonoyl-CoA + H2O (R03026, EC 4.2.1.17). Catalysed by enoyl-CoA hydratase: ECHS1; enoyl-CoA hydratase / 3-hydroxyacyl-CoA dehydrogenase / 3,2-trans-enoyl-CoA isomerase: EHHADH; enoyl-CoA hydratase / long-chain 3-hydroxyacyl-CoA dehydrogenase: HADHA.
27) (S)-3-Hydroxybutanoyl-CoA <=> Acetoacetyl-CoA. (S)-3-Hydroxybutanoyl-CoA + NAD+ <=> Acetoacetyl-CoA + NADH + H+ (R01975, EC 1.1.1.35). Catalysed by 3-hydroxyacyl-CoA dehydrogenase: HADH; enoyl-CoA hydratase / 3-hydroxyacyl-CoA dehydrogenase / 3,2-trans-enoyl-CoA isomerase: EHHADH.
28) Acetoacetyl-CoA <=> Acetyl-CoA. 2 Acetyl-CoA <=> CoA + Acetoacetyl-CoA (R00238, EC 2.3.1.16, 2.3.1.9). Catalysed by acetyl-CoA C-acetyltransferase: ACAT1, ACAT2; acetyl-CoA acyltransferase 2: ACAA2; acetyl-CoA acyltransferase: HADHB; acetyl-CoA acyltransferase 1: ACAA1.

## Fatty acid elongation in mitochondria (module M00085, complete in this genome)
1) Acyl-CoA + Acetyl-CoA => 3-Oxoacyl-CoA. Acyl-CoA + Acetyl-CoA <=> CoA + 3-Oxoacyl-CoA (R00391, EC 2.3.1.16). Catalysed by acetyl-CoA acyltransferase 2: ACAA2; acetyl-CoA acyltransferase: HADHB.
2) 3-Oxoacyl-CoA => (3S)-3-Hydroxyacyl-CoA. (3S)-3-Hydroxyacyl-CoA + NAD+ <=> 3-Oxoacyl-CoA + NADH + H+ (R01778, EC 1.1.1.211, 1.1.1.35). Catalysed by 3-hydroxyacyl-CoA dehydrogenase: HADH; enoyl-CoA hydratase / long-chain 3-hydroxyacyl-CoA dehydrogenase: HADHA.
3) (3S)-3-Hydroxyacyl-CoA => trans-2,3-Dehydroacyl-CoA. (3S)-3-Hydroxyacyl-CoA <=> trans-2,3-Dehydroacyl-CoA + H2O (R02685, EC 4.2.1.17). Catalysed by enoyl-CoA hydratase: ECHS1; enoyl-CoA hydratase / long-chain 3-hydroxyacyl-CoA dehydrogenase: HADHA.
4) trans-2,3-Dehydroacyl-CoA => Acyl-CoA. Acyl-CoA + NADP+ <=> trans-2,3-Dehydroacyl-CoA + NADPH + H+ (R07162, EC 1.3.1.38). Catalysed by mitochondrial enoyl-[acyl-carrier protein] reductase / trans-2-enoyl-CoA reductase: MECR.
5) From the substrate of step 1: Butanoyl-CoA + Acetyl-CoA <=> 3-Oxohexanoyl-CoA. Reaction R01177 (ACAT1, ACAT2, ACAA2, HADHB, ACAA1), as in step 24 of module M00087.
6) 3-Oxohexanoyl-CoA <=> (S)-Hydroxyhexanoyl-CoA. Reaction R04748 (HADH, EHHADH, HADHA), as in step 23 of module M00087.
7) (S)-Hydroxyhexanoyl-CoA <=> trans-Hex-2-enoyl-CoA. Reaction R04749 (ECHS1, EHHADH, HADHA), as in step 22 of module M00087.
8) trans-Hex-2-enoyl-CoA => Hexanoyl-CoA. trans-Hex-2-enoyl-CoA + NADPH + H+ <=> Hexanoyl-CoA + NADP+ (R06985, EC 1.3.1.38). Catalysed by mitochondrial enoyl-[acyl-carrier protein] reductase / trans-2-enoyl-CoA reductase: MECR.
9) Hexanoyl-CoA + Acetyl-CoA <=> 3-Oxooctanoyl-CoA. Reaction R04747 (ACAA2, HADHB, ACAA1), as in step 20 of module M00087.
10) 3-Oxooctanoyl-CoA <=> (S)-3-Hydroxyoctanoyl-CoA. Reaction R04745 (HADH, EHHADH, HADHA), as in step 19 of module M00087.
11) (S)-3-Hydroxyoctanoyl-CoA <=> trans-Oct-2-enoyl-CoA. Reaction R04746 (ECHS1, EHHADH, HADHA), as in step 18 of module M00087.
12) trans-Oct-2-enoyl-CoA => Octanoyl-CoA. Octanoyl-CoA + NADP+ <=> trans-Oct-2-enoyl-CoA + NADPH + H+ (R03776, EC 1.3.1.38). Catalysed by mitochondrial enoyl-[acyl-carrier protein] reductase / trans-2-enoyl-CoA reductase: MECR.
13) Octanoyl-CoA + Acetyl-CoA <=> 3-Oxodecanoyl-CoA. Reaction R03778 (ACAA2, HADHB, ACAA1), as in step 16 of module M00087.
14) 3-Oxodecanoyl-CoA <=> (S)-Hydroxydecanoyl-CoA. Reaction R04743 (HADH, EHHADH, HADHA), as in step 15 of module M00087.
15) (S)-Hydroxydecanoyl-CoA <=> trans-Dec-2-enoyl-CoA. Reaction R04744 (ECHS1, EHHADH, HADHA), as in step 14 of module M00087.
16) trans-Dec-2-enoyl-CoA => Decanoyl-CoA. Decanoyl-CoA + NADP+ <=> trans-Dec-2-enoyl-CoA + NADPH + H+ (R04753, EC 1.3.1.38). Catalysed by mitochondrial enoyl-[acyl-carrier protein] reductase / trans-2-enoyl-CoA reductase: MECR.
17) Decanoyl-CoA + Acetyl-CoA <=> 3-Oxododecanoyl-CoA. Reaction R04742 (ACAA2, HADHB, ACAA1), as in step 12 of module M00087.
18) 3-Oxododecanoyl-CoA <=> (S)-3-Hydroxydodecanoyl-CoA. Reaction R04741 (HADH, EHHADH, HADHA), as in step 11 of module M00087.
19) (S)-3-Hydroxydodecanoyl-CoA <=> 2-trans-Dodecenoyl-CoA. Reaction R04170 (ECHS1, EHHADH, HADHA), as in step 10 of module M00087.
20) 2-trans-Dodecenoyl-CoA => Lauroyl-CoA. Lauroyl-CoA + NADP+ <=> 2-trans-Dodecenoyl-CoA + NADPH + H+ (R03856, EC 1.3.1.38). Catalysed by mitochondrial enoyl-[acyl-carrier protein] reductase / trans-2-enoyl-CoA reductase: MECR.
21) Lauroyl-CoA + Acetyl-CoA <=> 3-Oxotetradecanoyl-CoA. Reaction R03858 (ACAA2, HADHB, ACAA1), as in step 8 of module M00087.
22) 3-Oxotetradecanoyl-CoA <=> (S)-3-Hydroxytetradecanoyl-CoA. Reaction R04739 (HADH, EHHADH, HADHA), as in step 7 of module M00087.
23) (S)-3-Hydroxytetradecanoyl-CoA <=> trans-Tetradec-2-enoyl-CoA. Reaction R04740 (ECHS1, EHHADH, HADHA), as in step 6 of module M00087.
24) trans-Tetradec-2-enoyl-CoA => Tetradecanoyl-CoA. Tetradecanoyl-CoA + NADP+ <=> trans-Tetradec-2-enoyl-CoA + NADPH + H+ (R03989, EC 1.3.1.38). Catalysed by mitochondrial enoyl-[acyl-carrier protein] reductase / trans-2-enoyl-CoA reductase: MECR.
25) Tetradecanoyl-CoA + Acetyl-CoA <=> 3-Oxopalmitoyl-CoA. Reaction R03991 (ACAA2, HADHB, ACAA1), as in step 4 of module M00087.
26) 3-Oxopalmitoyl-CoA <=> (S)-3-Hydroxyhexadecanoyl-CoA. Reaction R04737 (HADH, EHHADH, HADHA), as in step 3 of module M00087.
27) (S)-3-Hydroxyhexadecanoyl-CoA <=> trans-Hexadec-2-enoyl-CoA. Reaction R04738 (ECHS1, EHHADH, HADHA), as in step 2 of module M00087.
28) trans-Hexadec-2-enoyl-CoA => Palmitoyl-CoA. Palmitoyl-CoA + NADP+ <=> trans-Hexadec-2-enoyl-CoA + NADPH + H+ (R01278, EC 1.3.1.38). Catalysed by mitochondrial enoyl-[acyl-carrier protein] reductase / trans-2-enoyl-CoA reductase: MECR.

## beta-Oxidation, peroxisome, VLCFA (module M00861, complete in this genome)
1) (6Z,9Z,12Z,15Z,18Z,21Z)-Tetracosahexaenoyl-CoA => (2E,6Z,9Z,12Z,15Z,18Z,21Z)-Tetracosaheptaenoyl-CoA. (6Z,9Z,12Z,15Z,18Z,21Z)-Tetracosahexaenoyl-CoA + Oxygen <=> (2E,6Z,9Z,12Z,15Z,18Z,21Z)-Tetracosaheptaenoyl-CoA + Hydrogen peroxide (R07934, EC 1.3.3.6). Catalysed by acyl-CoA oxidase: ACOX1, ACOX3.
2) (2E,6Z,9Z,12Z,15Z,18Z,21Z)-Tetracosaheptaenoyl-CoA => (3R,6Z,9Z,12Z,15Z,18Z,21Z)-3-Hydroxytetracosahexaenoyl-CoA. (3R,6Z,9Z,12Z,15Z,18Z,21Z)-3-Hydroxytetracosahexaenoyl-CoA <=> (2E,6Z,9Z,12Z,15Z,18Z,21Z)-Tetracosaheptaenoyl-CoA + H2O (R07935, EC 4.2.1.119). Catalysed by (3R)-3-hydroxyacyl-CoA dehydrogenase / 3a,7a,12a-trihydroxy-5b-cholest-24-enoyl-CoA hydratase / enoyl-CoA hydratase 2: HSD17B4 (132423345).
3) (3R,6Z,9Z,12Z,15Z,18Z,21Z)-3-Hydroxytetracosahexaenoyl-CoA => (6Z,9Z,12Z,15Z,18Z,21Z)-3-Oxotetracosahexaenoyl-CoA. (3R,6Z,9Z,12Z,15Z,18Z,21Z)-3-Hydroxytetracosahexaenoyl-CoA + NAD+ <=> (6Z,9Z,12Z,15Z,18Z,21Z)-3-Oxotetracosahexaenoyl-CoA + NADH + H+ (R07936, EC 1.1.1.-). Catalysed by (3R)-3-hydroxyacyl-CoA dehydrogenase / 3a,7a,12a-trihydroxy-5b-cholest-24-enoyl-CoA hydratase / enoyl-CoA hydratase 2: HSD17B4.
4) (6Z,9Z,12Z,15Z,18Z,21Z)-3-Oxotetracosahexaenoyl-CoA => (4Z,7Z,10Z,13Z,16Z,19Z)-Docosahexaenoyl-CoA. (4Z,7Z,10Z,13Z,16Z,19Z)-Docosahexaenoyl-CoA + Acetyl-CoA <=> CoA + (6Z,9Z,12Z,15Z,18Z,21Z)-3-Oxotetracosahexaenoyl-CoA (R07937, EC 2.3.1.16, 2.3.1.176). Catalysed by acetyl-CoA acyltransferase 1: ACAA1; sterol carrier protein 2: SCP2 (132432159).
5) New starting compound: (6Z,9Z,12Z,15Z,18Z)-Tetracosapentaenoyl-CoA => (2E,6Z,9Z,12Z,15Z,18Z)-Tetracosahexaenoyl-CoA. (6Z,9Z,12Z,15Z,18Z)-Tetracosapentaenoyl-CoA + Oxygen <=> (2E,6Z,9Z,12Z,15Z,18Z)-Tetracosahexaenoyl-CoA + Hydrogen peroxide (R07950, EC 1.3.3.6). Catalysed by acyl-CoA oxidase: ACOX1, ACOX3.
6) (2E,6Z,9Z,12Z,15Z,18Z)-Tetracosahexaenoyl-CoA => (3R,6Z,9Z,12Z,15Z,18Z)-3-Hydroxytetracosapentaenoyl-CoA. (3R,6Z,9Z,12Z,15Z,18Z)-3-Hydroxytetracosapentaenoyl-CoA <=> (2E,6Z,9Z,12Z,15Z,18Z)-Tetracosahexaenoyl-CoA + H2O (R07951, EC 4.2.1.119). Catalysed by (3R)-3-hydroxyacyl-CoA dehydrogenase / 3a,7a,12a-trihydroxy-5b-cholest-24-enoyl-CoA hydratase / enoyl-CoA hydratase 2: HSD17B4.
7) (3R,6Z,9Z,12Z,15Z,18Z)-3-Hydroxytetracosapentaenoyl-CoA => (6Z,9Z,12Z,15Z,18Z)-3-Oxotetracosapentaenoyl-CoA. (3R,6Z,9Z,12Z,15Z,18Z)-3-Hydroxytetracosapentaenoyl-CoA + NAD+ <=> (6Z,9Z,12Z,15Z,18Z)-3-Oxotetracosapentaenoyl-CoA + NADH + H+ (R07952, EC 1.1.1.-). Catalysed by (3R)-3-hydroxyacyl-CoA dehydrogenase / 3a,7a,12a-trihydroxy-5b-cholest-24-enoyl-CoA hydratase / enoyl-CoA hydratase 2: HSD17B4.
8) (6Z,9Z,12Z,15Z,18Z)-3-Oxotetracosapentaenoyl-CoA => (4Z,7Z,10Z,13Z,16Z)-Docosapentaenoyl-CoA. (4Z,7Z,10Z,13Z,16Z)-Docosapentaenoyl-CoA + Acetyl-CoA <=> CoA + (6Z,9Z,12Z,15Z,18Z)-3-Oxotetracosapentaenoyl-CoA (R07953, EC 2.3.1.16, 2.3.1.176). Catalysed by acetyl-CoA acyltransferase 1: ACAA1; sterol carrier protein 2: SCP2.

## Fatty acid biosynthesis, initiation (module M00082, complete in this genome)
1) Acetyl-CoA => Malonyl-CoA. ATP + Acetyl-CoA + HCO3- <=> ADP + Orthophosphate + Malonyl-CoA (R00742, EC 6.4.1.2). Catalysed by acetyl-CoA carboxylase / biotin carboxylase 1: ACACA (132414728).
2) Malonyl-CoA => Malonyl-[acyl-carrier protein]. Malonyl-CoA + Acyl-carrier protein <=> CoA + Malonyl-[acyl-carrier protein] (R01626, EC 2.3.1.39, 2.3.1.85). Catalysed by [acyl-carrier-protein] S-malonyltransferase: MCAT (132434140); fatty acid synthase, animal type: FASN.
3) From the substrate of step 1: Acetyl-CoA => Acetyl-[acyl-carrier protein]. Acetyl-CoA + Acyl-carrier protein <=> CoA + Acetyl-[acyl-carrier protein] (R01624, EC 2.3.1.85). Catalysed by fatty acid synthase, animal type: FASN.
4) Acetyl-[acyl-carrier protein] + Malonyl-[acyl-carrier protein] => Acetoacetyl-[acp]. Reaction R04355 (FASN, OXSM), as in step 1 of module M00083.

## Further reactions
Hexadecanoic acid => Palmitoyl-CoA. ATP + Hexadecanoic acid + CoA <=> AMP + Palmitoyl-CoA + Diphosphate (R01280, EC 6.2.1.3). Catalysed by long-chain-fatty-acid---CoA ligase: ACSL1 (132417552), ACSL4 (132418830), ACSL6 (132423307), ACSL3 (132428337), ACSL5 (132439601); long-chain-fatty-acid---CoA ligase: ACSBG1 (132420783), ACSBG2 (132422686).
Hexadecanoyl-[acp] => Hexadecanoic acid. Hexadecanoyl-[acp] + H2O <=> Acyl-carrier protein + Hexadecanoic acid (R01706, EC 2.3.1.85). Catalysed by fatty acid synthase, animal type: FASN.
Hexadecanoyl-[acp] => 3-Oxostearoyl-[acp]. Hexadecanoyl-[acp] + Malonyl-[acyl-carrier protein] <=> 3-Oxostearoyl-[acp] + Acyl-carrier protein + CO2 (R07762, EC 2.3.1.179, 2.3.1.199). Catalysed by 3-oxoacyl-[acyl-carrier-protein] synthase II: OXSM; elongation of very long chain fatty acids protein 6: ELOVL6 (132426111).
Palmitoyl-CoA => Hexadecanoic acid. Palmitoyl-CoA + H2O <=> CoA + Hexadecanoic acid (R01274, EC 3.1.2.22). Catalysed by palmitoyl-protein thioesterase: PPT1 (132430819), PPT2 (132432592).
Palmitoyl-CoA => 3-Oxostearoyl-CoA. Malonyl-CoA + Palmitoyl-CoA <=> 3-Oxostearoyl-CoA + CoA + CO2 (R07758, EC 2.3.1.199). Catalysed by elongation of very long chain fatty acids protein 6: ELOVL6.
3-Oxostearoyl-CoA => 3-Hydroxyoctadecanoyl-CoA. 3-Oxostearoyl-CoA + NADPH + H+ <=> 3-Hydroxyoctadecanoyl-CoA + NADP+ (R07759, EC 1.1.1.330). Catalysed by 17beta-estradiol 17-dehydrogenase / very-long-chain 3-oxoacyl-CoA reductase: HSD17B12 (132429881).
3-Hydroxyoctadecanoyl-CoA => (2E)-Octadecenoyl-CoA. 3-Hydroxyoctadecanoyl-CoA <=> (2E)-Octadecenoyl-CoA + H2O (R07760, EC 4.2.1.134). Catalysed by very-long-chain (3R)-3-hydroxyacyl-CoA dehydratase: HACD1 (132419914), HACD3 (132420899), HACD2 (132424750), HACD4 (132427373).
(2E)-Octadecenoyl-CoA => Stearoyl-CoA. (2E)-Octadecenoyl-CoA + NADPH + H+ <=> Stearoyl-CoA + NADP+ (R07761, EC 1.3.1.93). Catalysed by very-long-chain enoyl-CoA reductase: TECR (132421798).
Links Stearoyl-CoA and Oleoyl-CoA. Stearoyl-CoA + 2 Ferrocytochrome b5 + Oxygen + 2 H+ <=> Oleoyl-CoA + 2 Ferricytochrome b5 + 2 H2O (R02222, EC 1.14.19.1). Catalysed by stearoyl-CoA desaturase (Delta-9 desaturase): SCD5 (132425366), SCD (132439698).
Linoleoyl-CoA => gamma-Linolenoyl-CoA. Linoleoyl-CoA + 2 Ferrocytochrome b5 + Oxygen + 2 H+ <=> gamma-Linolenoyl-CoA + 2 Ferricytochrome b5 + 2 H2O (R03814, EC 1.14.19.3). Catalysed by acyl-CoA 6-desaturase (Delta-6 desaturase): FADS2 (132429973).
(9Z,12Z,15Z)-Octadecatrienoyl-CoA => (6Z,9Z,12Z,15Z)-Octadecatetraenoyl-CoA. (9Z,12Z,15Z)-Octadecatrienoyl-CoA + 2 Ferrocytochrome b5 + Oxygen + 2 H+ <=> (6Z,9Z,12Z,15Z)-Octadecatetraenoyl-CoA + 2 Ferricytochrome b5 + 2 H2O (R07933, EC 1.14.19.3). Catalysed by acyl-CoA 6-desaturase (Delta-6 desaturase): FADS2.
Oleoyl-CoA => (6Z,9Z)-Octadecadienoyl-CoA. Oleoyl-CoA + 2 Ferrocytochrome b5 + Oxygen + 2 H+ <=> (6Z,9Z)-Octadecadienoyl-CoA + 2 Ferricytochrome b5 + 2 H2O (R12167, EC 1.14.19.3). Catalysed by acyl-CoA 6-desaturase (Delta-6 desaturase): FADS2.
L-Palmitoylcarnitine => Palmitoyl-CoA. Palmitoyl-CoA + L-Carnitine <=> CoA + L-Palmitoylcarnitine (R01923, EC 2.3.1.21). Catalysed by carnitine O-palmitoyltransferase 1, liver isoform: CPT1A (132430146); carnitine O-palmitoyltransferase 2: CPT2 (132432181); carnitine O-palmitoyltransferase 1, muscle isoform: CPT1B (132434186); carnitine O-palmitoyltransferase 1, brain isoform: CPT1C (132416592).
(9Z,12Z,15Z,18Z,21Z)-Tetracosapentaenoyl-CoA => (6Z,9Z,12Z,15Z,18Z,21Z)-Tetracosahexaenoyl-CoA. (9Z,12Z,15Z,18Z,21Z)-Tetracosapentaenoyl-CoA + 2 Ferrocytochrome b5 + Oxygen + 2 H+ <=> (6Z,9Z,12Z,15Z,18Z,21Z)-Tetracosahexaenoyl-CoA + 2 Ferricytochrome b5 + 2 H2O (R11110, EC 1.14.19.3). Catalysed by acyl-CoA 6-desaturase (Delta-6 desaturase): FADS2.
(9Z,12Z,15Z,18Z)-Tetracosatetraenoyl-CoA => (6Z,9Z,12Z,15Z,18Z)-Tetracosapentaenoyl-CoA. (9Z,12Z,15Z,18Z)-Tetracosatetraenoyl-CoA + 2 Ferrocytochrome b5 + Oxygen + 2 H+ <=> (6Z,9Z,12Z,15Z,18Z)-Tetracosapentaenoyl-CoA + 2 Ferricytochrome b5 + 2 H2O (R11111, EC 1.14.19.3). Catalysed by acyl-CoA 6-desaturase (Delta-6 desaturase): FADS2.
Icosenoyl-CoA => (8Z,11Z)-Icosadienoyl-CoA. Icosenoyl-CoA + 2 Ferrocytochrome b5 + Oxygen + 2 H+ <=> (8Z,11Z)-Icosadienoyl-CoA + 2 Ferricytochrome b5 + 2 H2O (R12168, EC 1.14.19.3). Catalysed by acyl-CoA 6-desaturase (Delta-6 desaturase): FADS2.
(8Z,11Z)-Icosadienoyl-CoA => (5Z,8Z,11Z)-Icosatrienoyl-CoA. (8Z,11Z)-Icosadienoyl-CoA + 2 Ferrocytochrome b5 + Oxygen + 2 H+ <=> (5Z,8Z,11Z)-Icosatrienoyl-CoA + 2 Ferricytochrome b5 + 2 H2O (R12169, EC 1.14.19.44). Catalysed by acyl-CoA (8-3)-desaturase (Delta-5 desaturase): FADS1 (132429974).
(11Z,14Z,17Z)-Icosatrienoyl-CoA => (8Z,11Z,14Z,17Z)-Icosatetraenoyl-CoA. (11Z,14Z,17Z)-Icosatrienoyl-CoA + 2 Ferrocytochrome b5 + Oxygen + 2 H+ <=> (8Z,11Z,14Z,17Z)-Icosatetraenoyl-CoA + 2 Ferricytochrome b5 + 2 H2O (R12170, EC 1.14.19.3). Catalysed by acyl-CoA 6-desaturase (Delta-6 desaturase): FADS2.
(8Z,11Z,14Z,17Z)-Icosatetraenoyl-CoA => (5Z,8Z,11Z,14Z,17Z)-Icosapentaenoyl-CoA. (8Z,11Z,14Z,17Z)-Icosatetraenoyl-CoA + 2 Ferrocytochrome b5 + Oxygen + 2 H+ <=> (5Z,8Z,11Z,14Z,17Z)-Icosapentaenoyl-CoA + 2 Ferricytochrome b5 + 2 H2O (R11060, EC 1.14.19.44). Catalysed by acyl-CoA (8-3)-desaturase (Delta-5 desaturase): FADS1.
(11Z,14Z)-Icosadienoyl-CoA => 8,11,14-Eicosatrienoyl-CoA. (11Z,14Z)-Icosadienoyl-CoA + 2 Ferrocytochrome b5 + Oxygen + 2 H+ <=> 8,11,14-Eicosatrienoyl-CoA + 2 Ferricytochrome b5 + 2 H2O (R12171, EC 1.14.19.3). Catalysed by acyl-CoA 6-desaturase (Delta-6 desaturase): FADS2.
8,11,14-Eicosatrienoyl-CoA => Arachidonyl-CoA. 8,11,14-Eicosatrienoyl-CoA + 2 Ferrocytochrome b5 + Oxygen + 2 H+ <=> Arachidonyl-CoA + 2 Ferricytochrome b5 + 2 H2O (R11059, EC 1.14.19.44). Catalysed by acyl-CoA (8-3)-desaturase (Delta-5 desaturase): FADS1.
Malonate => Malonyl-CoA. ATP + Malonate + CoA <=> AMP + Diphosphate + Malonyl-CoA (R12300, EC 6.2.1.76, 6.2.1.-). Catalysed by malonyl-CoA/methylmalonyl-CoA synthetase: ACSF3 (132415764).

## Other genes on the map
ELOVL2 (132431816): (RefSeq) very long chain fatty acid elongase 2 [K10205; EC 2.3.1.199]
132431925: very long chain fatty acid elongase 5 [K10244; EC 2.3.1.199]
ELOVL1 (132431190): (RefSeq) very long chain fatty acid elongase 1 isoform X1 [K10247; EC 2.3.1.199]
ELOVL3 (132439315): (RefSeq) LOW QUALITY PROTEIN: very long chain fatty acid elongase 3 [K10248; EC 2.3.1.199]
ELOVL4 (132437090): (RefSeq) very long chain fatty acid elongase 4 [K10249; EC 2.3.1.199]
ELOVL7 (132423556): (RefSeq) very long chain fatty acid elongase 7 isoform X1 [K10250; EC 2.3.1.199]
HSD17B8 (132431577): (RefSeq) (3R)-3-hydroxyacyl-CoA dehydrogenase isoform X1 [K13370; EC 1.1.1.62, 1.1.1.239]

## Modules complete in this genome
beta-Oxidation, acyl-CoA synthesis (M00086)
Fatty acid elongation in endoplasmic reticulum (M00415)
Fatty acid biosynthesis, initiation (M00082)
Fatty acid biosynthesis, elongation (M00083)
Fatty acid elongation in mitochondria (M00085)
beta-Oxidation (M00087)
beta-Oxidation, peroxisome, VLCFA (M00861)
Fatty acid biosynthesis in mitochondria, animals (M00873)
